Lipopolysaccharide Biosynthesis / Recycling in Tolumonas auensis DSM 9187
Subsystem of KBase model GCF_000023065.1, a genome-scale metabolic model of Tolumonas auensis DSM 9187. It holds 10 reactions.
The model file names no subsystems; reactions are grouped by the subsystem or pathway that their identifiers have in BiGG, VMH, KEGG or MetaCyc, so a group may be only a fragment of its pathway.

1. LPS heptose kinase I (LPS core synthesis)
   ATP + heptosyl-heptosyl-kdo2-lipidA → ADP + 4 H+ + phospho-heptosyl-heptosyl-kdo2-lipidA  (cytosol)

2. heptosyltransferase III (LPS core synthesis)
   ADP-L-glycero-D-manno-heptose + phospho-heptosyl-heptosyl-kdo2-lipidA → ADP + heptosyl-phospho-heptosyl-heptosyl-kdo2-lipidA  (cytosol)

3. LPS heptose kinase II (LPS core synthesis)
   ATP + heptosyl-phospho-heptosyl-heptosyl-kdo2-lipidA → ADP + H+ + phospho-heptosyl-phospho-heptosyl-heptosyl-kdo2-lipidA  (cytosol)

4. 3-deoxy-D-manno-octulosonic acid transferase III (LPS core biosynthesis)
   CMP-KDO + phospho-heptosyl-phospho-heptosyl-heptosyl-kdo2-lipidA → CMP + H+ + kdo-phospho-heptosyl-phospho-heptosyl-heptosyl-kdo2-lipidA  (cytosol)

5. rhamnosyltransferase I (LPS core biosynthesis)
   4 H+ + dTDP-rhamnose + kdo-phospho-heptosyl-phospho-heptosyl-heptosyl-kdo2-lipidA → dTDP + inner core oligosaccharide lipid A  (cytosol)

6. glucosyltransferase I (LPS core synthesis)
   UDP-glucose + inner core oligosaccharide lipid A → UDP + 4 H+ + glucosyl-inner core oligosaccharide lipid A  (cytosol)

7. galactosyltransferase I (LPS core synthesis)
   UDP-glucose + glucosyl-inner core oligosaccharide lipid A → UDP + galactosyl-glucosyl-inner core oligosaccharide lipid A  (cytosol)

8. glucosyltransferase II (LPS core synthesis)
   UDP-glucose + galactosyl-glucosyl-inner core oligosaccharide lipid A → UDP + glucosyl-galactosyl-glucosyl-inner core oligosaccharide lipid A  (cytosol)

9. glucosyltransferase III (LPS core synthesis)
   UDP-glucose + glucosyl-galactosyl-glucosyl-inner core oligosaccharide lipid A → UDP + glucosyl-glucosyl-galactosyl-glucosyl-inner core oligosaccharide lipid A  (cytosol)

10. heptosyltransferase IV (LPS core synthesis)
   ADP-L-glycero-D-manno-heptose + glucosyl-glucosyl-galactosyl-glucosyl-inner core oligosaccharide lipid A → ADP + core oligosaccharide lipid A  (cytosol)